NAD Metabolism in Bacillus subtilis subsp. subtilis str. 168
Subsystem of iBsu1147_modify-checkpoint (tibbdc/ecBSU1), a genome-scale metabolic model of Bacillus subtilis subsp. subtilis str. 168. It holds 3 reactions and 4 genes.
The model file names no subsystems; reactions are grouped by the subsystem or pathway that their identifiers have in BiGG, VMH, KEGG or MetaCyc, so a group may be only a fragment of its pathway.

1. Purine nucleoside phosphorylase (EC 2.4.2.1) (PNP)
   Orthophosphate + N-Ribosylnicotinamide <=> Nicotinamide + alpha-D-Ribose 1-phosphate  (cytosol)
   Genes: pupG or deoD

2. Purine nucleoside phosphorylase (EC 2.4.2.1) (NP1)
   Nicotinate D-ribonucleoside + Orthophosphate <=> Nicotinate + alpha-D-Ribose 1-phosphate  (cytosol)
   Genes: pupG or deoD

3. 5'-nucleotidase yjjG (EC 3.1.3.5);2',3'-cyclic-nucleotide 2'-phosphodiesterase (EC 3.1.4.16)|5'-nucleotidase (EC 3.1.3.5)(BSU07840) (NT5C)
   H2O + Nicotinate D-ribonucleotide => H+ + Nicotinate D-ribonucleoside + Orthophosphate  (cytosol)
   Genes: yfkN or pynN

Genes: pupG, deoD, yfkN, pynN